One subsystem of AGORA2 Mycobacterium abscessus M93, a genome-scale metabolic model of Mycobacterium abscessus M93, version 2.01: 4 reactions and 4 genes.
Reactions are grouped by the subsystem they have in other AGORA2 strains.

1. Adenine Phosphoribosyltransferase, EC 2.4.2.7, 2.4.2.8
   Adenine + 5-Phospho-alpha-D-ribose 1-diphosphate => AMP + Diphosphate  (cytoplasm)
   Genes: OUW_RS12935

2. Guanine Phosphoribosyltransferase, EC 2.4.2.22, 2.4.2.7, 2.4.2.8
   Guanine + 5-Phospho-alpha-D-ribose 1-diphosphate => GMP + Diphosphate  (cytoplasm)
   Genes: OUW_RS09475

3. Hypoxanthine Phosphoribosyltransferase (Hypoxanthine), EC 2.4.2.8
   Hypoxanthine + 5-Phospho-alpha-D-ribose 1-diphosphate => IMP + Diphosphate  (cytoplasm)
   Genes: OUW_RS09475

4. uracil phosphoribosyltransferase, EC 2.4.2.9
   5-Phospho-alpha-D-ribose 1-diphosphate + uracil => Diphosphate + UMP  (cytoplasm)
   Genes: OUW_RS13160 and (OUW_RS13160 or OUW_RS18095)

Subsystem: Nucleotide salvage pathway